KBase model GCF_000968535.2: Reactions with no subsystem (part 1 of 2)
Organism: Methylotuvimicrobium alcaliphilum 20Z
221 reactions and 197 genes.

1. palmitoyl-lipoteichoic acid synthesis (n=24), linked, glucose substituted, EC 2.4.1.52
   24 UDP-glucose + Palmitoyllipoteichoic acid (n=24), linked, unsubstituted <-> 24 UDP + Palmitoyllipoteichoic acid (n=24), linked, glucose substituted  (cytosol)
   Genes: MEALZ_RS13240 and MEALZ_RS18150

2. FACOAL160(ISO), EC 6.2.1.3
   ATP + CoA + fa6 -> PPi + AMP + fa6coa  (cytosol)
   Genes: MEALZ_RS07445 and MEALZ_RS08145 and MEALZ_RS01265 and MEALZ_RS13745 and MEALZ_RS13195 and MEALZ_RS07440

3. isohexadecanoyl-1-acylglycerol-3-phosphate O-acyltransferase, EC 2.3.1.51
   fa6coa + 1-isohexadecanoyl-sn-glycerol 3-phosphate -> CoA + H+ + 1,2-diisohexadecanoyl-sn-glycerol 3-phosphate  (cytosol)
   Genes: MEALZ_RS03440 and MEALZ_RS10815

4. isohexadecanoyl-phosphatidate cytidylyltransferase, EC 2.7.7.41
   CTP + 1,2-diisohexadecanoyl-sn-glycerol 3-phosphate <-> PPi + H+ + CDP-1,2-diisohexadecanoylglycerol  (cytosol)
   Genes: MEALZ_RS14410

5. isohexadecanoyl-CDPdiacylglycerol-serine O-phosphatidyltransferase, EC 2.7.8.8
   L-Serine + CDP-1,2-diisohexadecanoylglycerol -> CMP + 2 H+ + Diisohexadecanoylphosphatidylserine  (cytosol)
   Genes: MEALZ_RS01145 and MEALZ_RS16180

6. isohexadecanoyl-phosphatidylserine decarboxylase, EC 4.1.1.65
   2 H+ + Diisohexadecanoylphosphatidylserine <-> CO2 + Diisohexadecanoylphosphatidylethanolamine  (cytosol)
   Genes: MEALZ_RS07875

7. isohexadecanoyl-CDPdiacylglycerol:sn-glycerol-3-phosphate 3-phosphatidyltransferase, EC 2.7.8.5
   Glycerol-3-phosphate + CDP-1,2-diisohexadecanoylglycerol <-> CMP + Diisohexadecanoylphosphatidylglycerophosphate  (cytosol)
   Genes: MEALZ_RS13535 and MEALZ_RS17000 and MEALZ_RS15885

8. isohexadecanoyl-Phosphatidylglycerophosphate phosphohydrolase, EC 3.1.3.27
   H2O + Diisohexadecanoylphosphatidylglycerophosphate -> Phosphate + H+ + Diisohexadecanoylphosphatidylglycerol  (cytosol)
   Genes: MEALZ_RS14190

9. isohexadecanoyl-Diacylglycerol kinase, EC 2.7.1.107
   ATP + 1,2-Diisohexadecanoyl-sn-glycerol <-> ADP + 1,2-diisohexadecanoyl-sn-glycerol 3-phosphate  (cytosol)
   Genes: MEALZ_RS11665

10. isohexadecanoyl-glycerol-3-phosphate O-acyltransferase, EC 2.3.1.15
   Glycerol-3-phosphate + fa6coa -> CoA + 1-isohexadecanoyl-sn-glycerol 3-phosphate  (cytosol)
   Genes: MEALZ_RS00440 and MEALZ_RS09975

11. 14-methyl-pentadecanoyl-ACP:[acyl-carrier-protein] transferase, EC 2.3.1.0
   CoA + 2 H+ + 14-methyl-pentadecanoyl-ACP <-> fa6coa + ACP  (cytosol)
   Genes: MEALZ_RS07820 and MEALZ_RS09965

12. [Acyl-carrier-protein] acetyltransferase
   CoA + Myristoyl-ACP <-> Myristoyl-CoA + ACP  (cytosol)
   Genes: MEALZ_RS07820 and MEALZ_RS09965

13. myristoyl-glycerol-3-phosphate O-acyltransferase, EC 2.3.1.15
   Glycerol-3-phosphate + Myristoyl-CoA -> CoA + 1-tetradecanoyl-sn-glycerol 3-phosphate  (cytosol)
   Genes: MEALZ_RS00440 and MEALZ_RS09975

14. myristoyl-1-acylglycerol-3-phosphate O-acyltransferase, EC 2.3.1.51
   H+ + Myristoyl-CoA + 1-tetradecanoyl-sn-glycerol 3-phosphate -> CoA + 1,2-ditetradecanoyl-sn-glycerol 3-phosphate  (cytosol)
   Genes: MEALZ_RS03440 and MEALZ_RS10815

15. stearyl-ACP:[acyl-carrier-protein] transferase, EC 2.3.1.3
   CoA + H+ + Octodecanoyl-ACP <-> strcoa + ACP  (cytosol)
   Genes: MEALZ_RS07820 and MEALZ_RS09965

16. stearoyl-1-acylglycerol-3-phosphate O-acyltransferase, EC 2.3.1.51
   H+ + strcoa + 1-octadecanoyl-sn-glycerol 3-phosphate -> CoA + 1,2-dioctadecanoyl-sn-glycerol 3-phosphate  (cytosol)
   Genes: MEALZ_RS03440 and MEALZ_RS10815

17. 13-methyl-tetra-decanoyl-ACP:[acyl-carrier-protein] transferase, EC 2.3.1.0
   CoA + 2 H+ + 13-methyl-tetra-decanoyl-ACP <-> fa3coa + ACP  (cytosol)
   Genes: MEALZ_RS09965 and MEALZ_RS07820

18. isopentadecanoyl-glycerol-3-phosphate O-acyltransferase, EC 2.3.1.15
   Glycerol-3-phosphate + fa3coa -> CoA + 1-isopentadecanoyl-sn-glycerol 3-phosphate  (cytosol)
   Genes: MEALZ_RS00440 and MEALZ_RS09975

19. isopentadecanoyl-1-acylglycerol-3-phosphate O-acyltransferase, EC 2.3.1.51
   fa3coa + 1-isopentadecanoyl-sn-glycerol 3-phosphate -> CoA + H+ + 1,2-diisopentadecanoyl-sn-glycerol 3-phosphate  (cytosol)
   Genes: MEALZ_RS03440 and MEALZ_RS10815

20. isopentadecanoyl-Diacylglycerol kinase, EC 2.7.1.107
   ATP + 1,2-Diisopentadecanoyl-sn-glycerol <-> ADP + 1,2-diisopentadecanoyl-sn-glycerol 3-phosphate  (cytosol)
   Genes: MEALZ_RS11665

21. isopentadecanoyl-phosphatidate cytidylyltransferase, EC 2.7.7.41
   CTP + 1,2-diisopentadecanoyl-sn-glycerol 3-phosphate <-> PPi + H+ + CDP-1,2-diisopentadecanoylglycerol  (cytosol)
   Genes: MEALZ_RS14410

22. isopentadecanoyl-CDPdiacylglycerol:sn-glycerol-3-phosphate 3-phosphatidyltransferase, EC 2.7.8.5
   Glycerol-3-phosphate + CDP-1,2-diisopentadecanoylglycerol <-> CMP + Diisopentadecanoylphosphatidylglycerophosphate  (cytosol)
   Genes: MEALZ_RS13535 and MEALZ_RS17000 and MEALZ_RS15885

23. isopentadecanoyl-Phosphatidylglycerophosphate phosphohydrolase, EC 3.1.3.27
   H2O + Diisopentadecanoylphosphatidylglycerophosphate -> Phosphate + H+ + Diisopentadecanoylphosphatidylglycerol  (cytosol)
   Genes: MEALZ_RS14190

24. isopentadecanoyl-CDPdiacylglycerol-serine O-phosphatidyltransferase, EC 2.7.8.8
   L-Serine + CDP-1,2-diisopentadecanoylglycerol -> CMP + 2 H+ + Diisopentadecanoylphosphatidylserine  (cytosol)
   Genes: MEALZ_RS01145 and MEALZ_RS16180

25. isopentadecanoyl-phosphatidylserine decarboxylase, EC 4.1.1.65
   2 H+ + Diisopentadecanoylphosphatidylserine <-> CO2 + Diisopentadecanoylphosphatidylethanolamine  (cytosol)
   Genes: MEALZ_RS07875

26. 2-methylbutanoyl-CoA:[acyl-carrier-protein] transferase, EC 2.3.1.0
   2-Methylbutyryl-CoA + ACP <-> CoA + H+ + 2-methylbutyryl-ACP  (cytosol)
   Genes: MEALZ_RS07820 and MEALZ_RS09965

27. 4-methyl-3-oxo-hexanoyl-ACP:malonyl-[acyl-carrier-protein] C-acyltransferase (decarboxylating), EC 2.3.1.0
   Malonyl-acyl-carrierprotein- + 2-methylbutyryl-ACP -> CO2 + ACP + 4-methyl-3-oxo-hexanoyl-ACP  (cytosol)
   Genes: MEALZ_RS09950 and MEALZ_RS09970

28. 2-methylpropionyl-CoA:[acyl-carrier-protein] transferase, EC 2.3.1.0
   Isobutyryl-CoA + ACP <-> CoA + H+ + isobutyryl-ACP  (cytosol)
   Genes: MEALZ_RS09965 and MEALZ_RS07820

29. 2-methylpropionyl-ACP:malonyl-[acyl-carrier-protein] C-acyltransferase (decarboxylating), EC 2.3.1.0
   Malonyl-acyl-carrierprotein- + isobutyryl-ACP -> CO2 + ACP + 4-methyl-3-oxo-pentanoyl-ACP  (cytosol)
   Genes: MEALZ_RS09950 and MEALZ_RS09970

30. 14-methyl-hexa-decanoyl-ACP:[acyl-carrier-protein] transferase, EC 2.3.1.0
   CoA + 2 H+ + 14-methyl-hexa-decanoyl-ACP <-> fa12coa + ACP  (cytosol)
   Genes: MEALZ_RS09965 and MEALZ_RS07820

31. anteisoheptadecanoyl-1-acylglycerol-3-phosphate O-acyltransferase, EC 2.3.1.51
   fa12coa + 1-anteisoheptadecanoyl-sn-glycerol 3-phosphate -> CoA + H+ + 1,2-dianteisoheptadecanoyl-sn-glycerol 3-phosphate  (cytosol)
   Genes: MEALZ_RS03440 and MEALZ_RS10815

32. anteisoheptadecanoyl-Diacylglycerol kinase, EC 2.7.1.107
   ATP + 1,2-Dianteisoheptadecanoyl-sn-glycerol <-> ADP + 1,2-dianteisoheptadecanoyl-sn-glycerol 3-phosphate  (cytosol)
   Genes: MEALZ_RS11665

33. anteisoheptadecanoyl-phosphatidate cytidylyltransferase, EC 2.7.7.41
   CTP + 1,2-dianteisoheptadecanoyl-sn-glycerol 3-phosphate <-> PPi + H+ + CDP-1,2-dianteisoheptadecanoylglycerol  (cytosol)
   Genes: MEALZ_RS14410

34. anteisoheptadecanoyl-CDPdiacylglycerol-serine O-phosphatidyltransferase, EC 2.7.8.8
   L-Serine + CDP-1,2-dianteisoheptadecanoylglycerol -> CMP + 2 H+ + Dianteisoheptadecanoylphosphatidylserine  (cytosol)
   Genes: MEALZ_RS01145 and MEALZ_RS16180

35. anteisoheptadecanoyl-phosphatidylserine decarboxylase, EC 4.1.1.65
   2 H+ + Dianteisoheptadecanoylphosphatidylserine <-> CO2 + Dianteisoheptadecanoylphosphatidylethanolamine  (cytosol)
   Genes: MEALZ_RS07875

36. GramNegativeBiomass auto biomass
   35.5403 H2O + 40.1102 ATP + 0.00309647 NAD + 0.00309647 NADP + 0.00309647 CoA + 0.00309647 FAD + 0.00309647 Pyridoxal phosphate + 0.00309647 S-Adenosyl-L-methionine + 0.219088 L-Glutamate + 0.00309647 Heme + 0.00309647 Mn2+ + 0.50987 Glycine + 0.00309647 Zn2+ + 0.427934 L-Alanine + 0.135407 GTP + 0.285438 L-Lysine + 0.200831 L-Aspartate + 0.00309647 GSH + 0.00309647 Sulfate + 0.246697 L-Arginine + 0.0841036 CTP + 0.219088 L-Glutamine + 0.179456 L-Serine + 0.00309647 TPP + 0.00309647 Cu2+ + 0.127801 L-Methionine + 0.0908319 UTP + 0.00309647 Ca2+ + 0.0472019 L-Tryptophan + 0.154519 L-Phenylalanine + 0.120677 L-Tyrosine + 0.0761465 L-Cysteine + 0.00309647 Tetrahydrofolate + 0.00309647 Cl- + 0.375389 L-Leucine + 0.0164374 dATP + 0.00309647 Putrescine + 0.0792636 L-Histidine + 0.184355 L-Proline + 0.200831 L-Asparagine + 0.00309647 Co2+ + 0.352233 L-Valine + 0.211073 L-Threonine + 0.00309647 Calomide + 0.00309647 10-Formyltetrahydrofolate + 0.00309647 K+ + 0.00309647 Riboflavin + 0.0156043 dGTP + 0.00309647 Mg + 0.00309647 Spermidine + 0.241799 L-Isoleucine + 0.00309647 5-Methyltetrahydrofolate + 0.0156043 dCTP + 0.0164374 TTP + 0.00309647 Siroheme + 0.0250106 Bactoprenyl diphosphate + 0.00309647 Fe2+ + 0.00309647 fe3 + 0.00309647 ACP + 0.00309647 2-Demethylmenaquinone 8 + 0.0250106 core oligosaccharide lipid A + 0.00309647 Menaquinone 8 + 0.010648 phosphatidylethanolamine dioctadecanoyl + 0.010648 Phosphatidylglycerol dioctadecanoyl + 0.00309647 Ubiquinone-8 + 0.0250106 Peptidoglycan polymer (n subunits) + 0.010648 Diisoheptadecanoylphosphatidylethanolamine + 0.010648 Dianteisoheptadecanoylphosphatidylethanolamine + 0.010648 Diisoheptadecanoylphosphatidylglycerol + 0.010648 Dianteisoheptadecanoylphosphatidylglycerol + 0.010648 Stearoylcardiolipin (B. subtilis) + 0.010648 Isoheptadecanoylcardiolipin (B. subtilis) + 0.010648 Anteisoheptadecanoylcardiolipin (B. subtilis) + Protein biosynthesis + DNA replication + RNA transcription -> 40 ADP + 39.9969 Phosphate + 0.484602 PPi + 40 H+ + 0.00309647 Dimethylbenzimidazole + 0.00309647 Cobinamide + Biomass + 0.00309647 apo-ACP + 0.0250106 Peptidoglycan polymer (n-1 subunits)  (cytosol)

37. Peptidoglycan subunit synthesis
   Undecaprenyl-diphospho-N-acetylmuramoyl--N-acetylglucosamine-L-ala-D-glu-meso-2-6-diaminopimeloyl-D-ala-D-ala + Peptidoglycan polymer (n-1 subunits) <-> Bactoprenyl diphosphate + Peptidoglycan polymer (n subunits)  (cytosol)
   Genes: MEALZ_RS15820 and MEALZ_RS06730

38. anteisoheptadecanoyl-CDPdiacylglycerol:sn-glycerol-3-phosphate 3-phosphatidyltransferase, EC 2.7.8.5
   Glycerol-3-phosphate + CDP-1,2-dianteisoheptadecanoylglycerol <-> CMP + Dianteisoheptadecanoylphosphatidylglycerophosphate  (cytosol)
   Genes: MEALZ_RS13535 and MEALZ_RS17000 and MEALZ_RS15885

39. anteisoheptadecanoyl-Phosphatidylglycerophosphate phosphohydrolase, EC 3.1.3.27
   H2O + Dianteisoheptadecanoylphosphatidylglycerophosphate -> Phosphate + H+ + Dianteisoheptadecanoylphosphatidylglycerol  (cytosol)
   Genes: MEALZ_RS14190

40. anteisoheptadecanoyl-cardiolipin synthase
   2 Dianteisoheptadecanoylphosphatidylglycerol -> Glycerol + Anteisoheptadecanoylcardiolipin (B. subtilis)  (cytosol)

41. anteisoheptadecanoyl-glycerol-3-phosphate O-acyltransferase, EC 2.3.1.15
   Glycerol-3-phosphate + fa12coa -> CoA + 1-anteisoheptadecanoyl-sn-glycerol 3-phosphate  (cytosol)
   Genes: MEALZ_RS00440 and MEALZ_RS09975

42. 12-methyl-tetra-decanoyl-ACP:[acyl-carrier-protein] transferase, EC 2.3.1.0
   CoA + 2 H+ + 12-methyl-tetra-decanoyl-ACP <-> fa4coa + ACP  (cytosol)
   Genes: MEALZ_RS09965 and MEALZ_RS07820

43. anteisopentadecanoyl-glycerol-3-phosphate O-acyltransferase, EC 2.3.1.15
   Glycerol-3-phosphate + fa4coa -> CoA + 1-anteisopentadecanoyl-sn-glycerol 3-phosphate  (cytosol)
   Genes: MEALZ_RS00440 and MEALZ_RS09975

44. anteisopentadecanoyl-1-acylglycerol-3-phosphate O-acyltransferase, EC 2.3.1.51
   fa4coa + 1-anteisopentadecanoyl-sn-glycerol 3-phosphate -> CoA + H+ + 1,2-dianteisopentadecanoyl-sn-glycerol 3-phosphate  (cytosol)
   Genes: MEALZ_RS03440 and MEALZ_RS10815

45. anteisopentadecanoyl-phosphatidate cytidylyltransferase, EC 2.7.7.41
   CTP + 1,2-dianteisopentadecanoyl-sn-glycerol 3-phosphate <-> PPi + H+ + CDP-1,2-dianteisopentadecanoylglycerol  (cytosol)
   Genes: MEALZ_RS14410

46. anteisopentadecanoyl-CDPdiacylglycerol-serine O-phosphatidyltransferase, EC 2.7.8.8
   L-Serine + CDP-1,2-dianteisopentadecanoylglycerol -> CMP + 2 H+ + Dianteisopentadecanoylphosphatidylserine  (cytosol)
   Genes: MEALZ_RS01145 and MEALZ_RS16180

47. anteisopentadecanoyl-phosphatidylserine decarboxylase, EC 4.1.1.65
   2 H+ + Dianteisopentadecanoylphosphatidylserine <-> CO2 + Dianteisopentadecanoylphosphatidylethanolamine  (cytosol)
   Genes: MEALZ_RS07875

48. anteisopentadecanoyl-CDPdiacylglycerol:sn-glycerol-3-phosphate 3-phosphatidyltransferase, EC 2.7.8.5
   Glycerol-3-phosphate + CDP-1,2-dianteisopentadecanoylglycerol <-> CMP + Dianteisopentadecanoylphosphatidylglycerophosphate  (cytosol)
   Genes: MEALZ_RS13535 and MEALZ_RS17000 and MEALZ_RS15885

49. anteisopentadecanoyl-Phosphatidylglycerophosphate phosphohydrolase, EC 3.1.3.27
   H2O + Dianteisopentadecanoylphosphatidylglycerophosphate -> Phosphate + H+ + Dianteisopentadecanoylphosphatidylglycerol  (cytosol)
   Genes: MEALZ_RS14190

50. anteisopentadecanoyl-Diacylglycerol kinase, EC 2.7.1.107
   ATP + 1,2-Dianteisopentadecanoyl-sn-glycerol <-> ADP + 1,2-dianteisopentadecanoyl-sn-glycerol 3-phosphate  (cytosol)
   Genes: MEALZ_RS11665

51. 12-methyl-tridecanoyl-ACP:[acyl-carrier-protein] transferase, EC 2.3.1.0
   CoA + 2 H+ + 12-methyl-tridecanoyl-ACP <-> fa1coa + ACP  (cytosol)
   Genes: MEALZ_RS09965 and MEALZ_RS07820

52. isotetradecanoyl-1-acylglycerol-3-phosphate O-acyltransferase, EC 2.3.1.51
   fa1coa + 1-isotetradecanoyl-sn-glycerol 3-phosphate -> CoA + H+ + 1,2-diisotetradecanoyl-sn-glycerol 3-phosphate  (cytosol)
   Genes: MEALZ_RS03440 and MEALZ_RS10815

53. isotetradecanoyl-phosphatidate cytidylyltransferase, EC 2.7.7.41
   CTP + 1,2-diisotetradecanoyl-sn-glycerol 3-phosphate <-> PPi + H+ + CDP-1,2-diisotetradecanoylglycerol  (cytosol)
   Genes: MEALZ_RS14410

54. isotetradecanoyl-CDPdiacylglycerol-serine O-phosphatidyltransferase, EC 2.7.8.8
   L-Serine + CDP-1,2-diisotetradecanoylglycerol -> CMP + 2 H+ + Diisotetradecanoylphosphatidylserine  (cytosol)
   Genes: MEALZ_RS01145 and MEALZ_RS16180

55. isotetradecanoyl-phosphatidylserine decarboxylase, EC 4.1.1.65
   2 H+ + Diisotetradecanoylphosphatidylserine <-> CO2 + Diisotetradecanoylphosphatidylethanolamine  (cytosol)
   Genes: MEALZ_RS07875

56. isotetradecanoyl-CDPdiacylglycerol:sn-glycerol-3-phosphate 3-phosphatidyltransferase, EC 2.7.8.5
   Glycerol-3-phosphate + CDP-1,2-diisotetradecanoylglycerol <-> CMP + Diisotetradecanoylphosphatidylglycerophosphate  (cytosol)
   Genes: MEALZ_RS13535 and MEALZ_RS17000 and MEALZ_RS15885

57. isotetradecanoyl-Phosphatidylglycerophosphate phosphohydrolase, EC 3.1.3.27
   H2O + Diisotetradecanoylphosphatidylglycerophosphate -> Phosphate + H+ + Diisotetradecanoylphosphatidylglycerol  (cytosol)
   Genes: MEALZ_RS14190

58. isotetradecanoyl-Diacylglycerol kinase, EC 2.7.1.107
   ATP + 1,2-Diisotetradecanoyl-sn-glycerol <-> ADP + 1,2-diisotetradecanoyl-sn-glycerol 3-phosphate  (cytosol)
   Genes: MEALZ_RS11665

59. isotetradecanoyl-glycerol-3-phosphate O-acyltransferase, EC 2.3.1.15
   Glycerol-3-phosphate + fa1coa -> CoA + 1-isotetradecanoyl-sn-glycerol 3-phosphate  (cytosol)
   Genes: MEALZ_RS00440 and MEALZ_RS09975

60. 15-methyl-hexa-decanoyl-ACP:[acyl-carrier-protein] transferase, EC 2.3.1.0
   CoA + 2 H+ + 15-methyl-hexa-decanoyl-ACP <-> fa11coa + ACP  (cytosol)
   Genes: MEALZ_RS07820 and MEALZ_RS09965

61. isoheptadecanoyl-glycerol-3-phosphate O-acyltransferase, EC 2.3.1.15
   Glycerol-3-phosphate + fa11coa -> CoA + 1-isoheptadecanoyl-sn-glycerol 3-phosphate  (cytosol)
   Genes: MEALZ_RS00440 and MEALZ_RS09975

62. isoheptadecanoyl-1-acylglycerol-3-phosphate O-acyltransferase, EC 2.3.1.51
   fa11coa + 1-isoheptadecanoyl-sn-glycerol 3-phosphate -> CoA + H+ + 1,2-diisoheptadecanoyl-sn-glycerol 3-phosphate  (cytosol)
   Genes: MEALZ_RS03440 and MEALZ_RS10815

63. isoheptadecanoyl-Diacylglycerol kinase, EC 2.7.1.107
   ATP + 1,2-Diisoheptadecanoyl-sn-glycerol <-> ADP + 1,2-diisoheptadecanoyl-sn-glycerol 3-phosphate  (cytosol)
   Genes: MEALZ_RS11665

64. isoheptadecanoyl-phosphatidate cytidylyltransferase, EC 2.7.7.41
   CTP + 1,2-diisoheptadecanoyl-sn-glycerol 3-phosphate <-> PPi + H+ + CDP-1,2-diisoheptadecanoylglycerol  (cytosol)
   Genes: MEALZ_RS14410

65. isoheptadecanoyl-CDPdiacylglycerol-serine O-phosphatidyltransferase, EC 2.7.8.8
   L-Serine + CDP-1,2-diisoheptadecanoylglycerol -> CMP + 2 H+ + Diisoheptadecanoylphosphatidylserine  (cytosol)
   Genes: MEALZ_RS01145 and MEALZ_RS16180

66. isoheptadecanoyl-phosphatidylserine decarboxylase, EC 4.1.1.65
   2 H+ + Diisoheptadecanoylphosphatidylserine <-> CO2 + Diisoheptadecanoylphosphatidylethanolamine  (cytosol)
   Genes: MEALZ_RS07875

67. isoheptadecanoyl-CDPdiacylglycerol:sn-glycerol-3-phosphate 3-phosphatidyltransferase, EC 2.7.8.5
   Glycerol-3-phosphate + CDP-1,2-diisoheptadecanoylglycerol <-> CMP + Diisoheptadecanoylphosphatidylglycerophosphate  (cytosol)
   Genes: MEALZ_RS13535 and MEALZ_RS17000 and MEALZ_RS15885

68. isoheptadecanoyl-Phosphatidylglycerophosphate phosphohydrolase, EC 3.1.3.27
   H2O + Diisoheptadecanoylphosphatidylglycerophosphate -> Phosphate + H+ + Diisoheptadecanoylphosphatidylglycerol  (cytosol)
   Genes: MEALZ_RS14190

69. isoheptadecanoyl-cardiolipin synthase
   2 Diisoheptadecanoylphosphatidylglycerol -> Glycerol + Isoheptadecanoylcardiolipin (B. subtilis)  (cytosol)

70. 3-methylbutanoyl-CoA:[acyl-carrier-protein] transferase, EC 2.3.1.0
   Isovaleryl-CoA + ACP <-> CoA + H+ + isovaleryl-ACP  (cytosol)
   Genes: MEALZ_RS07820 and MEALZ_RS09965

71. 3-methylbutanoyl-ACP:malonyl-[acyl-carrier-protein] C-acyltransferase (decarboxylating), EC 2.3.1.0
   Malonyl-acyl-carrierprotein- + isovaleryl-ACP -> CO2 + ACP + 5-methyl-3-oxo-hexanoyl-ACP  (cytosol)
   Genes: MEALZ_RS09950 and MEALZ_RS09970

72. 5-methyl-3-oxo-hexanoyl-ACP:NADP+ oxidoreductase, EC 1.1.1.0
   NADPH + H+ + 5-methyl-3-oxo-hexanoyl-ACP <-> NADP + 5-methyl-3-hydroxy-hexanoyl-ACP  (cytosol)
   Genes: MEALZ_RS19240 and MEALZ_RS09960

73. 5-methyl-3-hydroxy-hexanoyl-ACP hydro-lyase, EC 4.2.1.0
   5-methyl-3-hydroxy-hexanoyl-ACP -> H2O + 5-methyl-trans-hex-2-enoyl-ACP  (cytosol)

74. 5-methyl-trans-hex-2-enoyl-ACP:NAD+ oxidoreductase (A-specific), EC 1.3.1.0
   NADH + H+ + 5-methyl-trans-hex-2-enoyl-ACP -> NAD + 5-methyl-hexanoyl-ACP  (cytosol)
   Genes: MEALZ_RS14860

75. 5-methyl-hexanoyl-ACP:malonyl-[acyl-carrier-protein] C-acyltransferase (decarboxylating), EC 2.3.1.0
   Malonyl-acyl-carrierprotein- + 5-methyl-hexanoyl-ACP -> CO2 + ACP + 7-methyl-3-oxo-octanoyl-ACP  (cytosol)
   Genes: MEALZ_RS09950 and MEALZ_RS09970

76. 7-methyl-3-oxo-octanoyl-ACP:NADP+ oxidoreductase, EC 1.1.1.0
   NADPH + H+ + 7-methyl-3-oxo-octanoyl-ACP <-> NADP + 7-methyl-3-hydroxy-octanoyl-ACP  (cytosol)
   Genes: MEALZ_RS19240 and MEALZ_RS09960

77. 7-methyl-3-hydroxy-octanoyl-ACP hydro-lyase, EC 4.2.1.0
   7-methyl-3-hydroxy-octanoyl-ACP -> H2O + 7-methyl-trans-oct-2-enoyl-ACP  (cytosol)

78. 7-methyl-trans-oct-2-enoyl-ACP:NAD+ oxidoreductase (A-specific), EC 1.3.1.0
   NADH + H+ + 7-methyl-trans-oct-2-enoyl-ACP -> NAD + 7-methyl-octanoyl-ACP  (cytosol)
   Genes: MEALZ_RS14860

79. 7-methyl-octanoyl-ACP:malonyl-[acyl-carrier-protein] C-acyltransferase (decarboxylating), EC 2.3.1.0
   Malonyl-acyl-carrierprotein- + 7-methyl-octanoyl-ACP -> CO2 + ACP + 9-methyl-3-oxo-decanoyl-ACP  (cytosol)
   Genes: MEALZ_RS09950 and MEALZ_RS09970

80. 9-methyl-3-oxo-decanoyl-ACP:NADP+ oxidoreductase, EC 1.1.1.0
   NADPH + H+ + 9-methyl-3-oxo-decanoyl-ACP <-> NADP + 9-methyl-3-hydroxy-decanoyl-ACP  (cytosol)
   Genes: MEALZ_RS19240 and MEALZ_RS09960

81. 9-methyl-3-hydroxy-decanoyl-ACP hydro-lyase, EC 4.2.1.0
   9-methyl-3-hydroxy-decanoyl-ACP -> H2O + 9-methyl-trans-dec-2-enoyl-ACP  (cytosol)

82. 9-methyl-trans-dec-2-enoyl-ACP:NAD+ oxidoreductase (A-specific), EC 1.3.1.0
   NADH + H+ + 9-methyl-trans-dec-2-enoyl-ACP -> NAD + 9-methyl-decanoyl-ACP  (cytosol)
   Genes: MEALZ_RS14860

83. 9-methyl-decanoyl-ACP:malonyl-[acyl-carrier-protein] C-acyltransferase (decarboxylating), EC 2.3.1.0
   Malonyl-acyl-carrierprotein- + 9-methyl-decanoyl-ACP -> CO2 + ACP + 11-methyl-3-oxo-dodecanoyl-ACP  (cytosol)
   Genes: MEALZ_RS09950 and MEALZ_RS09970

84. 11-methyl-3-oxo-dodecanoyl-ACP:NADP+ oxidoreductase, EC 1.1.1.0
   NADPH + H+ + 11-methyl-3-oxo-dodecanoyl-ACP <-> NADP + 11-methyl-3-hydroxy-dodecanoyl-ACP  (cytosol)
   Genes: MEALZ_RS19240 and MEALZ_RS09960

85. 11-methyl-3-hydroxy-dodecanoyl-ACP hydro-lyase, EC 4.2.1.0
   11-methyl-3-hydroxy-dodecanoyl-ACP -> H2O + 11-methyl-trans-dodec-2-enoyl-ACP  (cytosol)

86. 11-methyl-trans-dodec-2-enoyl-ACP:NAD+ oxidoreductase (A-specific), EC 1.3.1.0
   NADH + H+ + 11-methyl-trans-dodec-2-enoyl-ACP -> NAD + 11-methyl-dodecanoyl-ACP  (cytosol)
   Genes: MEALZ_RS14860

87. 11-methyl-dodecanoyl-ACP:malonyl-[acyl-carrier-protein] C-acyltransferase (decarboxylating), EC 2.3.1.0
   Malonyl-acyl-carrierprotein- + 11-methyl-dodecanoyl-ACP -> CO2 + ACP + 13-methyl-3-oxo-tetra-decanoyl-ACP  (cytosol)
   Genes: MEALZ_RS09950 and MEALZ_RS09970

88. 13-methyl-3-oxo-tetra-decanoyl-ACP:NADP+ oxidoreductase, EC 1.1.1.0
   NADPH + H+ + 13-methyl-3-oxo-tetra-decanoyl-ACP <-> NADP + 13-methyl-3-hydroxy-tetra-decanoyl-ACP  (cytosol)
   Genes: MEALZ_RS19240 and MEALZ_RS09960

89. 13-methyl-3-hydroxy-tetra-decanoyl-ACP hydro-lyase, EC 4.2.1.0
   13-methyl-3-hydroxy-tetra-decanoyl-ACP -> H2O + 13-methyl-trans-tetra-dec-2-enoyl-ACP  (cytosol)

90. 13-methyl-trans-tetra-dec-2-enoyl-ACP:NAD+ oxidoreductase (A-specific), EC 1.3.1.0
   NADH + H+ + 13-methyl-trans-tetra-dec-2-enoyl-ACP -> NAD + 13-methyl-tetra-decanoyl-ACP  (cytosol)
   Genes: MEALZ_RS14860

91. 13-methyl-tetra-decanoyl-ACP:malonyl-[acyl-carrier-protein] C-acyltransferase (decarboxylating), EC 2.3.1.0
   Malonyl-acyl-carrierprotein- + 13-methyl-tetra-decanoyl-ACP -> CO2 + ACP + 15-methyl-3-oxo-hexa-decanoyl-ACP  (cytosol)
   Genes: MEALZ_RS09950 and MEALZ_RS09970

92. 15-methyl-3-oxo-hexa-decanoyl-ACP:NADP+ oxidoreductase, EC 1.1.1.0
   NADPH + H+ + 15-methyl-3-oxo-hexa-decanoyl-ACP <-> NADP + 15-methyl-3-hydroxy-hexa-decanoyl-ACP  (cytosol)
   Genes: MEALZ_RS19240 and MEALZ_RS09960

93. 15-methyl-3-hydroxy-hexa-decanoyl-ACP hydro-lyase, EC 4.2.1.0
   15-methyl-3-hydroxy-hexa-decanoyl-ACP -> H2O + 15-methyl-trans-hexa-dec-2-enoyl-ACP  (cytosol)

94. 15-methyl-trans-hexa-dec-2-enoyl-ACP:NAD+ oxidoreductase (A-specific), EC 1.3.1.0
   NADH + H+ + 15-methyl-trans-hexa-dec-2-enoyl-ACP -> NAD + 15-methyl-hexa-decanoyl-ACP  (cytosol)
   Genes: MEALZ_RS14860

95. 4-methyl-3-oxo-pentanoyl-ACP:NADP+ oxidoreductase, EC 1.1.1.0
   NADPH + H+ + 4-methyl-3-oxo-pentanoyl-ACP <-> NADP + 4-methyl-3-hydroxy-pentanoyl-ACP  (cytosol)
   Genes: MEALZ_RS19240 and MEALZ_RS09960

96. 4-methyl-3-oxo-hexanoyl-ACP:NADP+ oxidoreductase, EC 1.1.1.0
   NADPH + H+ + 4-methyl-3-oxo-hexanoyl-ACP <-> NADP + 4-methyl-3-hydroxy-hexanoyl-ACP  (cytosol)
   Genes: MEALZ_RS19240 and MEALZ_RS09960

97. 4-methyl-3-hydroxy-hexanoyl-ACP hydro-lyase, EC 4.2.1.0
   4-methyl-3-hydroxy-hexanoyl-ACP -> H2O + 4-methyl-trans-hex-2-enoyl-ACP  (cytosol)

98. 4-methyl-trans-hex-2-enoyl-ACP:NAD+ oxidoreductase (A-specific), EC 1.3.1.0
   NADH + H+ + 4-methyl-trans-hex-2-enoyl-ACP -> NAD + 4-methyl-hexanoyl-ACP  (cytosol)
   Genes: MEALZ_RS14860

99. 4-methyl-hexanoyl-ACP:malonyl-[acyl-carrier-protein] C-acyltransferase (decarboxylating), EC 2.3.1.0
   Malonyl-acyl-carrierprotein- + 4-methyl-hexanoyl-ACP -> CO2 + ACP + 6-methyl-3-oxo-octanoyl-ACP  (cytosol)
   Genes: MEALZ_RS09950 and MEALZ_RS09970

100. 6-methyl-3-oxo-octanoyl-ACP:NADP+ oxidoreductase, EC 1.1.1.0
   NADPH + H+ + 6-methyl-3-oxo-octanoyl-ACP <-> NADP + 6-methyl-3-hydroxy-octanoyl-ACP  (cytosol)
   Genes: MEALZ_RS19240 and MEALZ_RS09960

101. 6-methyl-3-hydroxy-octanoyl-ACP hydro-lyase, EC 4.2.1.0
   6-methyl-3-hydroxy-octanoyl-ACP -> H2O + 6-methyl-trans-oct-2-enoyl-ACP  (cytosol)

102. 6-methyl-trans-oct-2-enoyl-ACP:NAD+ oxidoreductase (A-specific), EC 1.3.1.0
   NADH + H+ + 6-methyl-trans-oct-2-enoyl-ACP -> NAD + 6-methyl-octanoyl-ACP  (cytosol)
   Genes: MEALZ_RS14860

103. 6-methyl-octanoyl-ACP:malonyl-[acyl-carrier-protein] C-acyltransferase (decarboxylating), EC 2.3.1.0
   Malonyl-acyl-carrierprotein- + 6-methyl-octanoyl-ACP -> CO2 + ACP + 8-methyl-3-oxo-decanoyl-ACP  (cytosol)
   Genes: MEALZ_RS09950 and MEALZ_RS09970

104. 8-methyl-3-oxo-decanoyl-ACP:NADP+ oxidoreductase, EC 1.1.1.0
   NADPH + H+ + 8-methyl-3-oxo-decanoyl-ACP <-> NADP + 8-methyl-3-hydroxy-decanoyl-ACP  (cytosol)
   Genes: MEALZ_RS19240 and MEALZ_RS09960

105. 8-methyl-3-hydroxy-decanoyl-ACP hydro-lyase, EC 4.2.1.0
   8-methyl-3-hydroxy-decanoyl-ACP -> H2O + 8-methyl-trans-dec-2-enoyl-ACP  (cytosol)

106. 8-methyl-trans-dec-2-enoyl-ACP:NAD+ oxidoreductase (A-specific), EC 1.3.1.0
   NADH + H+ + 8-methyl-trans-dec-2-enoyl-ACP -> NAD + 8-methyl-decanoyl-ACP  (cytosol)
   Genes: MEALZ_RS14860